A KEGG organism pathway
Organism: Staphylococcus haemolyticus Sh29/312/L2 (Prokaryotes > Bacteria > Bacilli > Staphylococcus) (part 4 of 6)
Projected from a reference pathway through KEGG orthologs, so not all of it need apply to this organism.

## Reaction sequence 59 (genes listed for only part of it)
1) Pyruvate <=> (R)-2-Methylmalate. Reaction R07399. No gene is listed for this step.
2) (R)-2-Methylmalate <=> 2-Methylmaleate. (R)-2-Methylmalate <=> 2-Methylmaleate + H2O (R03896, EC 4.2.1.35). Catalysed by 3-isopropylmalate/(R)-2-methylmalate dehydratase large subunit: leuC; 3-isopropylmalate/(R)-2-methylmalate dehydratase small subunit: leuD.
3) 2-Methylmaleate <=> D-erythro-3-Methylmalate. 2-Methylmaleate + H2O <=> D-erythro-3-Methylmalate (R03898, EC 4.2.1.35). Catalysed by 3-isopropylmalate/(R)-2-methylmalate dehydratase large subunit: leuC; 3-isopropylmalate/(R)-2-methylmalate dehydratase small subunit: leuD.
4) D-erythro-3-Methylmalate <=> 2-Oxobutanoate. 2-Oxobutanoate + CO2 + NADH + H+ <=> D-erythro-3-Methylmalate + NAD+ (R00994, EC 1.1.1.85). Catalysed by 3-isopropylmalate dehydrogenase: leuB.

## Reaction sequence 60
1) Nitrate <=> Nitrite. Nitrite + Acceptor + H2O <=> Nitrate + Reduced acceptor (R00798, EC 1.7.99.-). Catalysed by nitrate reductase / nitrite oxidoreductase, alpha subunit: narG (ShL2_00554); nitrate reductase / nitrite oxidoreductase, beta subunit: narY (ShL2_00555); nitrate reductase gamma subunit: narI (ShL2_00557).
2) Nitrite <=> Ammonia. Ammonia + 3 NAD+ + 2 H2O <=> Nitrite + 3 NADH + 3 H+ (R00787, EC 1.7.1.4). Catalysed by nitrite reductase [NAD(P)H] small subunit: nirD (ShL2_00552); nitrite reductase [NAD(P)H] large subunit: nirB (ShL2_00551). Alternatively: Ammonia + 3 NADP+ + 2 H2O <=> Nitrite + 3 NADPH + 3 H+ (R00789, EC 1.7.1.4). Catalysed by nitrite reductase [NAD(P)H] small subunit: nirD; nitrite reductase [NAD(P)H] large subunit: nirB.

## Reaction sequence 61 (genes listed for only part of it)
1) Triacylglycerol <=> 1,2-Diacyl-sn-glycerol. Triacylglycerol + H2O <=> 1,2-Diacyl-sn-glycerol + Fatty acid (R02250, EC 3.1.1.3). Catalysed by triacylglycerol lipase: lip_1 (ShL2_00096).
2) 1,2-Diacyl-sn-glycerol <=> 1-Acylglycerol. 1,2-Diacyl-sn-glycerol + H2O <=> 1-Acylglycerol + Fatty acid (R02687, EC 3.1.1.3). Catalysed by triacylglycerol lipase: lip_1.
3) 1-Acylglycerol <=> Glycerol. Reaction R01351. No gene is listed for this step.

## Reaction sequence 62 (genes listed for only part of it)
1) GMP <=> Guanosine. GMP + H2O <=> Guanosine + Orthophosphate (R01227, EC 3.1.3.5). Catalysed by 2',3'-cyclic-nucleotide 2'-phosphodiesterase / 3'-nucleotidase / 5'-nucleotidase: sasH.
2) Guanosine <=> Guanine. Guanosine + Orthophosphate <=> Guanine + alpha-D-Ribose 1-phosphate (R02147, EC 2.4.2.1). Catalysed by purine-nucleoside phosphorylase: deoD; purine-nucleoside/S-methyl-5'-thioadenosine phosphorylase / adenosine deaminase: ShL2_01660.
3) Guanine <=> Xanthine. Reaction R01676. No gene is listed for this step.
4) Xanthine <=> Urate. Reaction R02103 or R02107. No gene is listed for this step.

## Further reactions
- 3-Oxohexanoyl-CoA <=> Butanoyl-CoA + Acetyl-CoA. Acetyl-CoA + Butanoyl-CoA <=> CoA + 3-Oxohexanoyl-CoA (R01177, EC 2.3.1.9). Catalysed by acetyl-CoA C-acetyltransferase: paaJ, vraB.
- Propenoyl-CoA <=> Propanoyl-CoA. Propanoyl-CoA + NADP+ <=> Propenoyl-CoA + NADPH + H+ (R00919, EC 1.3.1.-). Catalysed by acrylyl-CoA reductase (NADPH): ShL2_00582.
- Catechol <=> 2-Hydroxymuconate semialdehyde. Catechol + Oxygen <=> 2-Hydroxymuconate semialdehyde (R00816, EC 1.13.11.2). Catalysed by catechol 2,3-dioxygenase: ShL2_00444, ShL2_01652.
- 2-Hydroxymuconate <=> gamma-Oxalocrotonate (R03966, EC 5.3.2.6). Catalysed by 4-oxalocrotonate tautomerase: ShL2_01423.
- 2-Hydroxy-2,4-pentadienoate <=> 4-Hydroxy-2-oxopentanoate. 2-Hydroxy-2,4-pentadienoate + H2O <=> 4-Hydroxy-2-oxopentanoate (R02601, EC 4.2.1.80). Catalysed by 2-keto-4-pentenoate hydratase: amnF (ShL2_02366).
- 4-Methylcatechol <=> 2-Hydroxy-5-methyl-cis,cis-muconic semialdehyde. 4-Methylcatechol + Oxygen <=> 2-Hydroxy-5-methyl-cis,cis-muconic semialdehyde (R05295, EC 1.13.11.2). Catalysed by catechol 2,3-dioxygenase: ShL2_00444, ShL2_01652.
- 2-Hydroxy-5-methyl-cis,cis-muconate <=> 2-Oxo-5-methyl-cis-muconate (R05389, EC 5.3.2.6). Catalysed by 4-oxalocrotonate tautomerase: ShL2_01423.
- 2-Oxoglutarate <=> L-Glutamate. L-Glutamate + NADP+ + H2O <=> 2-Oxoglutarate + Ammonia + NADPH + H+ (R00248, EC 1.4.1.13). Catalysed by glutamate synthase (NADPH) large chain: gltB (ShL2_02325); glutamate synthase (NADPH) small chain: gltD (ShL2_02324).
- D-Erythrose 4-phosphate + Glycerone phosphate <=> Sedoheptulose 1,7-bisphosphate. Sedoheptulose 1,7-bisphosphate <=> Glycerone phosphate + D-Erythrose 4-phosphate (R01829, EC 4.1.2.13). Catalysed by fructose-bisphosphate aldolase, class I: fdaB; fructose-bisphosphate aldolase, class II: fbaA.
- 5'-Methylthioadenosine <=> 5-Methylthio-D-ribose. 5'-Methylthioadenosine + H2O <=> Adenine + 5-Methylthio-D-ribose (R01401, EC 3.2.2.9). Catalysed by adenosylhomocysteine nucleosidase: pfs.
- 5'-Methylthioadenosine <=> S-Methyl-5-thio-D-ribose 1-phosphate. 5'-Methylthioadenosine + Orthophosphate <=> Adenine + S-Methyl-5-thio-D-ribose 1-phosphate (R01402, EC 2.4.2.28). Catalysed by purine-nucleoside/S-methyl-5'-thioadenosine phosphorylase / adenosine deaminase: ShL2_01660.
- 5-Oxopentanoate <=> Glutarate. 5-Oxopentanoate + NAD+ + H2O <=> Glutarate + NADH + H+ (R02401, EC 1.2.1.20). Catalysed by succinate-semialdehyde dehydrogenase / glutarate-semialdehyde dehydrogenase: gbsA_1.
- 3-(Imidazol-4-yl)-2-oxopropyl phosphate <=> L-Histidinol phosphate. L-Histidinol phosphate + 2-Oxoglutarate <=> 3-(Imidazol-4-yl)-2-oxopropyl phosphate + L-Glutamate (R03243, EC 2.6.1.9). Catalysed by histidinol-phosphate aminotransferase: ShL2_02020.
- Hydroxypyruvate <=> D-Glycerate. D-Glycerate + NAD+ <=> Hydroxypyruvate + NADH + H+ (R01388, EC 1.1.1.26). Catalysed by glyoxylate reductase: ShL2_01882.
- D-Glycerate <=> 2-Phospho-D-glycerate. D-Glycerate + ATP <=> 2-Phospho-D-glycerate + ADP (R08572, EC 2.7.1.165). Catalysed by glycerate 2-kinase: glxK (ShL2_00530), ShL2_02002.
- 2-Phosphoglycolate <=> Glycolate. 2-Phosphoglycolate + H2O <=> Glycolate + Orthophosphate (R01334, EC 3.1.3.18). Catalysed by phosphoglycolate phosphatase: ShL2_02227.
- Uridine <=> alpha-D-Ribose 1-phosphate. Uridine + Orthophosphate <=> Uracil + alpha-D-Ribose 1-phosphate (R01876, EC 2.4.2.2). Catalysed by pyrimidine-nucleoside phosphorylase: pdp (ShL2_00789).
- 2-Methoxy-6-all-trans-polyprenyl-1,4-benzoquinol <=> 5-Methoxy-2-methyl-3-(all-trans-polyprenyl)benzene-1,4-diol. S-Adenosyl-L-methionine + 2-Methoxy-6-all-trans-polyprenyl-1,4-benzoquinol <=> S-Adenosyl-L-homocysteine + 5-Methoxy-2-methyl-3-(all-trans-polyprenyl)benzene-1,4-diol (R09737, EC 2.1.1.201). Catalysed by demethylmenaquinone methyltransferase / 2-methoxy-6-polyprenyl-1,4-benzoquinol methylase: ShL2_01326.
- Xylitol <=> D-Xylulose. Xylitol + NAD+ <=> D-Xylulose + NADH + H+ (R01896, EC 1.1.1.14). Catalysed by L-iditol 2-dehydrogenase: ShL2_00139.
- D-Xylulose <=> D-Xylulose 5-phosphate. ATP + D-Xylulose <=> ADP + D-Xylulose 5-phosphate (R01639, EC 2.7.1.17). Catalysed by xylulokinase: gntK_1 (ShL2_00432).
- N-Succinyl-LL-2,6-diaminoheptanedioate <=> LL-2,6-Diaminoheptanedioate. N-Succinyl-LL-2,6-diaminoheptanedioate + H2O <=> Succinate + LL-2,6-Diaminoheptanedioate (R02734, EC 3.5.1.18). Catalysed by succinyl-diaminopimelate desuccinylase: argE_1 (ShL2_00059), ShL2_01057, argE_3 (ShL2_02115).
- Nicotinate D-ribonucleotide <=> Deamino-NAD+. ATP + Nicotinate D-ribonucleotide <=> Diphosphate + Deamino-NAD+ (R03005, EC 2.7.7.18). Catalysed by nicotinate-nucleotide adenylyltransferase: nadD (ShL2_01203).
- Deamino-NAD+ <=> NAD+. ATP + Deamino-NAD+ + Ammonia <=> AMP + Diphosphate + NAD+ (R00189, EC 6.3.1.5). Catalysed by NAD+ synthase: nadE (ShL2_00928).
- L-Leucine <=> 4-Methyl-2-oxopentanoate. L-Leucine + 2-Oxoglutarate <=> 4-Methyl-2-oxopentanoate + L-Glutamate (R01090, EC 2.6.1.42). Catalysed by branched-chain amino acid aminotransferase: ilvE.
- 4-Methyl-2-oxopentanoate + Thiamin diphosphate <=> 3-Methyl-1-hydroxybutyl-ThPP + CO2 (R07601, EC 1.2.4.4). Catalysed by 2-oxoisovalerate dehydrogenase E1 component subunit alpha: acoA_2 (ShL2_01282); 2-oxoisovalerate dehydrogenase E1 component subunit beta: bfmBAB_2 (ShL2_01283).
- 3-Methyl-1-hydroxybutyl-ThPP + Enzyme N6-(lipoyl)lysine <=> [Dihydrolipoyllysine-residue (2-methylpropanoyl)transferase] S-(3-methylbutanoyl)dihydrolipoyllysine + Thiamin diphosphate (R07602, EC 1.2.4.4). Catalysed by 2-oxoisovalerate dehydrogenase E1 component subunit alpha: acoA_2; 2-oxoisovalerate dehydrogenase E1 component subunit beta: bfmBAB_2.
- [Dihydrolipoyllysine-residue (2-methylpropanoyl)transferase] S-(3-methylbutanoyl)dihydrolipoyllysine <=> 3-Methylbutanoyl-CoA + Enzyme N6-(dihydrolipoyl)lysine. 3-Methylbutanoyl-CoA + Enzyme N6-(dihydrolipoyl)lysine <=> CoA + [Dihydrolipoyllysine-residue (2-methylpropanoyl)transferase] S-(3-methylbutanoyl)dihydrolipoyllysine (R04097, EC 2.3.1.168). Catalysed by 2-oxoisovalerate dehydrogenase E2 component (dihydrolipoyl transacylase): bfmB_2 (ShL2_01284).
- D-Fructose 6-phosphate <=> D-Mannose 6-phosphate. D-Mannose 6-phosphate <=> D-Fructose 6-phosphate (R00772, EC 5.3.1.8). Catalysed by mannose-6-phosphate isomerase: manA1 (ShL2_00782).
- 4-(Cytidine 5'-diphospho)-2-C-methyl-D-erythritol <=> 2-Phospho-4-(cytidine 5'-diphospho)-2-C-methyl-D-erythritol. 4-(Cytidine 5'-diphospho)-2-C-methyl-D-erythritol + ATP <=> 2-Phospho-4-(cytidine 5'-diphospho)-2-C-methyl-D-erythritol + ADP (R05634, EC 2.7.1.148). Catalysed by 4-diphosphocytidyl-2-C-methyl-D-erythritol kinase: ispE (ShL2_02301).
- Anthraniloyl-CoA <=> 2-Methylquinolin-4-ol. Anthraniloyl-CoA + 2 Malonyl-CoA <=> 2-Methylquinolin-4-ol + 3 CO2 + 3 CoA (R12049, EC 2.3.1.-). Catalysed by acyl carrier protein: acpP (ShL2_01614).
- Indoleglycerol phosphate <=> Indole. Indoleglycerol phosphate <=> Indole + D-Glyceraldehyde 3-phosphate (R02340, EC 4.2.1.20). Catalysed by tryptophan synthase alpha chain: trpA; tryptophan synthase beta chain: trpB.
- Acetate <=> Acetyl-CoA. ATP + Acetate + CoA <=> AMP + Diphosphate + Acetyl-CoA (R00235, EC 6.2.1.1). Catalysed by acetyl-CoA synthetase: acsA2 (ShL2_00342), acsA (ShL2_01077).
- 5,10-Methylenetetrahydrofolate <=> 5-Methyltetrahydrofolate. 5-Methyltetrahydrofolate + NAD+ <=> 5,10-Methylenetetrahydrofolate + NADH + H+ (R07168, EC 1.5.1.54). Catalysed by methionine synthase / methylenetetrahydrofolate reductase (NADH): metH.
- Thiamin monophosphate <=> Thiamine. Thiamin monophosphate + H2O <=> Thiamine + Orthophosphate (R02135, EC 3.1.3.1, 3.1.3.100). Catalysed by alkaline phosphatase: phoA; ribosome biogenesis GTPase / thiamine phosphate phosphatase: rsgA (ShL2_01626).
- UDP-N-acetyl-alpha-D-glucosamine <=> UDP-2-acetamido-4-dehydro-2,6-dideoxyglucose. UDP-N-acetyl-alpha-D-glucosamine <=> UDP-2-acetamido-4-dehydro-2,6-dideoxyglucose + H2O (R10266, EC 4.2.1.135). Catalysed by UDP-N-acetylglucosamine 4,6-dehydratase: cap5D (ShL2_00296).
- 2-trans,6-trans-Farnesal <=> Farnesoic acid. 2-trans,6-trans-Farnesal + NAD+ + H2O <=> Farnesoic acid + NADH + H+ (R08146, EC 1.2.1.3). Catalysed by aldehyde dehydrogenase (NAD+): aldA (ShL2_00804), ShL2_02157.
- N-Formimino-L-glutamate <=> L-Glutamate. N-Formimino-L-glutamate + H2O <=> L-Glutamate + Formamide (R02285, EC 3.5.3.8). Catalysed by formiminoglutamase: hutG (ShL2_00623).
- Dethiobiotin <=> Biotin. Dethiobiotin + Sulfur donor + 2 S-Adenosyl-L-methionine + 2 e- + 2 H+ <=> Biotin + 2 L-Methionine + 2 5'-Deoxyadenosine (R01078, EC 2.8.1.6). Catalysed by biotin synthase: bioB (ShL2_00186).
- L-Threonine <=> 2-Oxobutanoate. L-Threonine <=> 2-Oxobutanoate + Ammonia (R00996, EC 4.3.1.19). Catalysed by threonine dehydratase: ilvA_1 (ShL2_00861).
- 7,8-Dihydroneopterin 3'-triphosphate <=> 6-Pyruvoyltetrahydropterin. 7,8-Dihydroneopterin 3'-triphosphate <=> 6-Pyruvoyltetrahydropterin + Triphosphate (R04286, EC 4.2.3.12). Catalysed by 6-pyruvoyltetrahydropterin/6-carboxytetrahydropterin synthase: ShL2_00084, ShL2_02035.
- Ammonia <=> L-Glutamine. ATP + L-Glutamate + Ammonia <=> ADP + Orthophosphate + L-Glutamine (R00253, EC 6.3.1.2). Catalysed by glutamine synthetase: glnA (ShL2_01534).
- O-Phospho-L-homoserine <=> L-Threonine. O-Phospho-L-homoserine + H2O <=> L-Threonine + Orthophosphate (R01466, EC 4.2.3.1). Catalysed by threonine synthase: thrC (ShL2_01455).
- L-Serine <=> Pyruvate. L-Serine <=> Pyruvate + Ammonia (R00220, EC 4.3.1.17, 4.3.1.19). Catalysed by L-serine dehydratase: sdaAB (ShL2_00434), sdaAA (ShL2_00435); threonine dehydratase: ilvA_1.
- 3-Aminopropanal <=> beta-Alanine. 3-Aminopropanal + NAD+ + H2O <=> beta-Alanine + NADH + H+ (R00904, EC 1.2.1.3). Catalysed by aldehyde dehydrogenase (NAD+): aldA, ShL2_02157.
- Decaprenol phosphate + UDP-N-acetyl-D-glucosamine <=> GlcNAc-pyrophosphoryldecaprenol. UDP-N-acetyl-D-glucosamine + Decaprenol phosphate <=> UMP + GlcNAc-pyrophosphoryldecaprenol (R12075, EC 2.7.8.35). Catalysed by UDP-GlcNAc:undecaprenyl-phosphate/decaprenyl-phosphate GlcNAc-1-phosphate transferase: ShL2_01997.
- 1D-myo-Inositol 3-phosphate <=> myo-Inositol. 1D-myo-Inositol 3-phosphate + H2O <=> myo-Inositol + Orthophosphate (R01187, EC 3.1.3.25). Catalysed by myo-inositol-1(or 4)-monophosphatase: suhB_1 (ShL2_00646), ShL2_01716, suhB_2 (ShL2_02436).
- N4-Acetylaminobutanal <=> 4-Acetamidobutanoate. N4-Acetylaminobutanal + NAD+ + H2O <=> 4-Acetamidobutanoate + NADH + H+ (R05050, EC 1.2.1.3). Catalysed by aldehyde dehydrogenase (NAD+): aldA, ShL2_02157.
- D-Galactose <=> alpha-D-Galactose (R10619, EC 5.1.3.3). Catalysed by aldose 1-epimerase: galM (ShL2_00618).
- 1-Acyl-sn-glycerol 3-phosphate <=> Phosphatidate. Phosphatidate + CoA <=> 1-Acyl-sn-glycerol 3-phosphate + Acyl-CoA (R02241, EC 2.3.1.51). Catalysed by 1-acyl-sn-glycerol-3-phosphate acyltransferase: plsC (ShL2_01084).
- [Lipoyl-carrier protein E2]-N6-octanoyl-L-lysine <=> Enzyme N6-(dihydrolipoyl)lysine. [Lipoyl-carrier protein E2]-N6-octanoyl-L-lysine + [Fe-S] cluster scaffold protein carrying a [4Fe-4S]2+ cluster + 2 S-Adenosyl-L-methionine + 2 Reduced [2Fe-2S] ferredoxin + 8 H+ <=> Enzyme N6-(dihydrolipoyl)lysine + [Fe-S] cluster scaffold protein + 2 Hydrogen sulfide + 4 Fe2+ + 2 L-Methionine + 2 5'-Deoxyadenosine + 2 Oxidized [2Fe-2S] ferredoxin (R12423, EC 2.8.1.8). Catalysed by lipoyl synthase: lipA.
- 2,5-Dioxopentanoate <=> 2-Oxoglutarate. 2,5-Dioxopentanoate + NADP+ + H2O <=> 2-Oxoglutarate + NADPH + H+ (R00264, EC 1.2.1.3). Catalysed by aldehyde dehydrogenase (NAD+): aldA, ShL2_02157.
- 3-Phospho-D-glycerate <=> 3-Phosphonooxypyruvate. 3-Phospho-D-glycerate + NAD+ <=> 3-Phosphonooxypyruvate + NADH + H+ (R01513, EC 1.1.1.95). Catalysed by D-3-phosphoglycerate dehydrogenase / 2-oxoglutarate reductase: serA (ShL2_01087).
- Phosphatidate <=> CDP-diacylglycerol. CTP + Phosphatidate <=> Diphosphate + CDP-diacylglycerol (R01799, EC 2.7.7.41). Catalysed by phosphatidate cytidylyltransferase: cdsA (ShL2_01586).
- L-Arogenate <=> L-Phenylalanine. L-Arogenate <=> L-Phenylalanine + H2O + CO2 (R00691, EC 4.2.1.51). Catalysed by prephenate dehydratase: pheA.
- L-Glutamate 5-semialdehyde <=> L-Glutamate. L-Glutamate 5-semialdehyde + NADP+ + H2O <=> L-Glutamate + NADPH + H+ (R13148, EC 1.2.1.88). Catalysed by 1-pyrroline-5-carboxylate dehydrogenase: rocA (ShL2_00400).
- Nitrate <=> Nitrite. Nitrate + Hydroquinone <=> Nitrite + Quinone + H2O (R09497, EC 1.7.5.1). Catalysed by nitrate reductase / nitrite oxidoreductase, alpha subunit: narG; nitrate reductase / nitrite oxidoreductase, beta subunit: narY; nitrate reductase gamma subunit: narI.
- D-Glucose 1-phosphate <=> D-Glucose 6-phosphate (R08639, EC 5.4.2.2). Catalysed by phosphoglucomutase: manB.
- Hexadecanoic acid <=> Palmitoyl-CoA. ATP + Hexadecanoic acid + CoA <=> AMP + Palmitoyl-CoA + Diphosphate (R01280, EC 6.2.1.3). Catalysed by long-chain-fatty-acid---CoA ligase: vraA (ShL2_02213).
- D-Ribose 5-phosphate <=> 5-Phospho-alpha-D-ribose 1-diphosphate. ATP + D-Ribose 5-phosphate <=> AMP + 5-Phospho-alpha-D-ribose 1-diphosphate (R01049, EC 2.7.6.1). Catalysed by ribose-phosphate pyrophosphokinase: prs (ShL2_02296).
- D-Ribose 5-phosphate + D-Glyceraldehyde 3-phosphate + L-Glutamine <=> Pyridoxal phosphate. D-Ribose 5-phosphate + D-Glyceraldehyde 3-phosphate + L-Glutamine <=> Pyridoxal phosphate + L-Glutamate + 3 H2O + Orthophosphate (R10089, EC 4.3.3.6). Catalysed by pyridoxal 5'-phosphate synthase pdxS subunit: pdxS (ShL2_02276); pyridoxal 5'-phosphate synthase pdxT subunit: ShL2_02275.
- 2-Oxoadipate <=> Glutaryl-CoA. 2-Oxoadipate + CoA + NAD+ <=> Glutaryl-CoA + CO2 + NADH + H+ (R01933, EC 1.2.1.-). Catalysed by dihydrolipoyl dehydrogenase: pdhD_2, pdhD_3, lpdA, pdhD_4; 2-oxoglutarate dehydrogenase E2 component (dihydrolipoamide succinyltransferase): odhB.
- Malonyl-[acyl-carrier protein] + Hexadecanoyl-[acp] <=> 3-Oxostearoyl-[acp]. Hexadecanoyl-[acp] + Malonyl-[acyl-carrier protein] <=> 3-Oxostearoyl-[acp] + Acyl-carrier protein + CO2 (R07762, EC 2.3.1.179). Catalysed by 3-oxoacyl-[acyl-carrier-protein] synthase II: fabB.
- 3-Oxostearoyl-[acp] <=> (3R)-3-Hydroxyoctadecanoyl-[acyl-carrier protein]. 3-Oxostearoyl-[acp] + NADPH + H+ <=> (3R)-3-Hydroxyoctadecanoyl-[acyl-carrier protein] + NADP+ (R07763, EC 1.1.1.100). Catalysed by 3-oxoacyl-[acyl-carrier protein] reductase: ShL2_01567, fabG_3.
- (3R)-3-Hydroxyoctadecanoyl-[acyl-carrier protein] <=> (2E)-Octadecenoyl-[acp]. (3R)-3-Hydroxyoctadecanoyl-[acyl-carrier protein] <=> (2E)-Octadecenoyl-[acp] + H2O (R07764, EC 2.3.1.-, 4.2.1.-). Catalysed by 3-hydroxyacyl-[acyl-carrier-protein] dehydratase: fabZ.
- (2E)-Octadecenoyl-[acp] <=> Octadecanoyl-[acyl-carrier protein]. (2E)-Octadecenoyl-[acp] + NADH + H+ <=> Octadecanoyl-[acyl-carrier protein] + NAD+ (R07765, EC 1.3.1.9). Catalysed by enoyl-[acyl-carrier protein] reductase I: fabI_1, fabI_2.
- Octanoic acid <=> [Lipoyl-carrier protein E2]-N6-octanoyl-L-lysine. ATP + Octanoic acid + Lipoyl-carrier protein E2 <=> [Lipoyl-carrier protein E2]-N6-octanoyl-L-lysine + AMP + Diphosphate (R12429, EC 6.3.1.20). Catalysed by lipoate---protein ligase: lplA1 (ShL2_00179), ShL2_01793.
- CoA <=> Acyl-carrier protein. CoA + Apo-[acyl-carrier protein] <=> Adenosine 3',5'-bisphosphate + Acyl-carrier protein (R01625, EC 2.7.8.7). Catalysed by holo-[acyl-carrier protein] synthase: acpS (ShL2_00850).
- 3-Oxopropanoate <=> beta-Alanine. beta-Alanine + 2-Oxoglutarate <=> 3-Oxopropanoate + L-Glutamate (R00908, EC 2.6.1.19). Catalysed by 4-aminobutyrate aminotransferase: ShL2_00362.
- Propanoyl-CoA <=> Propanoyl phosphate. Propanoyl-CoA + Orthophosphate <=> Propanoyl phosphate + CoA (R00921, EC 2.3.1.8). Catalysed by phosphate acetyltransferase: eutD.
- Propanoyl-CoA <=> Enzyme N6-(S-propyldihydrolipoyl)lysine. Propanoyl-CoA + Enzyme N6-(dihydrolipoyl)lysine <=> CoA + Enzyme N6-(S-propyldihydrolipoyl)lysine (R10998, EC 2.3.1.168). Catalysed by 2-oxoisovalerate dehydrogenase E2 component (dihydrolipoyl transacylase): bfmB_2.
- L-Glutamate <=> L-Glutamine. L-Glutamine + H2O <=> L-Glutamate + Ammonia (R00256, EC 3.5.1.2, 6.3.5.5). Catalysed by carbamoyl-phosphate synthase large subunit: carB; carbamoyl-phosphate synthase small subunit: pyrAA; phosphoribosylformylglycinamidine synthase subunit PurQ / glutaminase: purQ.
- 2-Oxoglutaramate <=> 2-Oxoglutarate. 2-Oxoglutaramate + H2O <=> 2-Oxoglutarate + Ammonia (R00269, EC 3.5.1.3). Catalysed by omega-amidase: ShL2_00886.
- L-Glutamate <=> D-Glutamate (R00260, EC 5.1.1.3). Catalysed by glutamate racemase: murI (ShL2_01681).
- 2-Oxoglutarate <=> L-Glutamate. 2 L-Glutamate + NADP+ <=> L-Glutamine + 2-Oxoglutarate + NADPH + H+ (R00114, EC 1.4.1.13). Catalysed by glutamate synthase (NADPH) large chain: gltB; glutamate synthase (NADPH) small chain: gltD.
- L-Glutamate <=> (S)-1-Pyrroline-5-carboxylate. (S)-1-Pyrroline-5-carboxylate + NAD+ + 2 H2O <=> L-Glutamate + NADH + H+ (R00707, EC 1.2.1.88). Catalysed by 1-pyrroline-5-carboxylate dehydrogenase: rocA.
- 2-Oxoglutarate <=> L-Glutamate. L-Glutamate + NAD+ + H2O <=> 2-Oxoglutarate + Ammonia + NADH + H+ (R00243, EC 1.4.1.2). Catalysed by glutamate dehydrogenase: gudB (ShL2_01854).
- L-erythro-4-Hydroxyglutamate <=> L-1-Pyrroline-3-hydroxy-5-carboxylate. L-1-Pyrroline-3-hydroxy-5-carboxylate + NAD+ + 2 H2O <=> L-erythro-4-Hydroxyglutamate + NADH + H+ (R04444, EC 1.2.1.88). Catalysed by 1-pyrroline-5-carboxylate dehydrogenase: rocA.
- L-erythro-4-Hydroxyglutamate <=> L-1-Pyrroline-3-hydroxy-5-carboxylate. L-1-Pyrroline-3-hydroxy-5-carboxylate + NADP+ + 2 H2O <=> L-erythro-4-Hydroxyglutamate + NADPH + H+ (R04445, EC 1.2.1.88). Catalysed by 1-pyrroline-5-carboxylate dehydrogenase: rocA.
- L-erythro-4-Hydroxyglutamate <=> L-4-Hydroxyglutamate semialdehyde. L-erythro-4-Hydroxyglutamate + NADH + H+ <=> L-4-Hydroxyglutamate semialdehyde + NAD+ + H2O (R05051, EC 1.2.1.88). Catalysed by 1-pyrroline-5-carboxylate dehydrogenase: rocA.
- (4R)-4-Hydroxy-2-oxoglutarate <=> L-erythro-4-Hydroxyglutamate. D-Aspartate + (4R)-4-Hydroxy-2-oxoglutarate <=> Oxaloacetate + L-erythro-4-Hydroxyglutamate (R05053, EC 2.6.1.21). Catalysed by D-alanine transaminase: dat (ShL2_01058).
- Glycolaldehyde <=> Glycolate. Glycolaldehyde + NAD+ + H2O <=> Glycolate + NADH + H+ (R01333, EC 1.2.1.21). Catalysed by lactaldehyde dehydrogenase / glycolaldehyde dehydrogenase: gbsA_3 (ShL2_00447).
- Pyridoxine <=> Pyridoxine phosphate. ATP + Pyridoxine <=> ADP + Pyridoxine phosphate (R01909, EC 2.7.1.35). Catalysed by pyridoxine kinase: thiD1_1 (ShL2_02207).
- Glycine <=> L-2-Amino-3-oxobutanoic acid. Acetyl-CoA + Glycine <=> CoA + L-2-Amino-3-oxobutanoic acid (R00371, EC 2.3.1.29). Catalysed by glycine C-acetyltransferase: kbl (ShL2_02242).
- Glycine <=> L-Threonine. L-Threonine <=> Glycine + Acetaldehyde (R00751, EC 4.1.2.48). Catalysed by threonine aldolase: gLY1 (ShL2_01469).
- Ammonia <=> Carbamoyl phosphate. ATP + Ammonia + HCO3- <=> ADP + Carbamoyl phosphate + H2O (R00150, EC 2.7.2.2). Catalysed by carbamate kinase: arcC1 (ShL2_00175).
- Acetate <=> Acetyl adenylate. ATP + Acetate <=> Diphosphate + Acetyl adenylate (R00316, EC 6.2.1.1). Catalysed by acetyl-CoA synthetase: acsA2, acsA.
- Acetyl adenylate <=> Acetyl-CoA. Acetyl adenylate + CoA <=> AMP + Acetyl-CoA (R00236, EC 6.2.1.1). Catalysed by acetyl-CoA synthetase: acsA2, acsA.
- Acetaldehyde <=> Acetate. Acetaldehyde + NAD+ + H2O <=> Acetate + NADH + H+ (R00710, EC 1.2.1.3). Catalysed by aldehyde dehydrogenase (NAD+): aldA, ShL2_02157.
- Methylglyoxal <=> Pyruvate. Methylglyoxal + NAD+ + H2O <=> Pyruvate + NADH + H+ (R00203, EC 1.2.1.22). Catalysed by lactaldehyde dehydrogenase / glycolaldehyde dehydrogenase: gbsA_3.
- Pyruvate <=> Acetyl phosphate. Pyruvate + Orthophosphate + Oxygen <=> Acetyl phosphate + Hydrogen peroxide + CO2 (R00207, EC 1.2.3.3). Catalysed by pyruvate oxidase: cidC (ShL2_00415).
- Acetyl phosphate <=> Acetate. Acetyl phosphate + H2O <=> Acetate + Orthophosphate (R00317, EC 3.6.1.7). Catalysed by acylphosphatase: ShL2_01387.
- Pyruvate <=> (S)-Lactate. (S)-Lactate + NAD+ <=> Pyruvate + NADH + H+ (R00703, EC 1.1.1.27). Catalysed by L-lactate dehydrogenase: ldh (ShL2_00421).
- Pyruvate <=> (R)-Lactate. (R)-Lactate + NAD+ <=> Pyruvate + NADH + H+ (R00704, EC 1.1.1.28). Catalysed by D-lactate dehydrogenase: ShL2_00394, ShL2_00440.
- Pyruvate <=> L-Cysteine. L-Cysteine + H2O <=> Hydrogen sulfide + Pyruvate + Ammonia (R00782, EC 4.4.1.1, 4.4.1.13). Catalysed by cysteine-S-conjugate beta-lyase: ShL2_02432; cysteine-S-conjugate beta-lyase: ShL2_00144; cystathionine gamma-lyase / homocysteine desulfhydrase: metB_2.
- L-Cystine <=> Thiocysteine. L-Cystine + H2O <=> Pyruvate + Ammonia + Thiocysteine (R02408, EC 4.4.1.1, 4.4.1.13). Catalysed by cysteine-S-conjugate beta-lyase: ShL2_02432; cysteine-S-conjugate beta-lyase: ShL2_00144; cystathionine gamma-lyase / homocysteine desulfhydrase: metB_2.
- Pyruvate <=> D-Alanine. D-Alanine + 2-Oxoglutarate <=> Pyruvate + D-Glutamate (R01148, EC 2.6.1.21). Catalysed by D-alanine transaminase: dat.
- D-Alanine <=> D-Alanyl-D-alanine. ATP + 2 D-Alanine <=> ADP + Orthophosphate + D-Alanyl-D-alanine (R01150, EC 6.3.2.4). Catalysed by D-alanine-D-alanine ligase: ddl (ShL2_00844).
- D-Alanine <=> O-D-Alanyl-poly(ribitol phosphate). ATP + D-Alanine + Poly(ribitol phosphate) <=> AMP + Diphosphate + O-D-Alanyl-poly(ribitol phosphate) (R02718, EC 6.1.1.13). Catalysed by D-alanine--poly(phosphoribitol) ligase subunit 2: dltC (ShL2_01879).
- Pyruvate <=> D-Alanine. D-Amino acid + Pyruvate <=> 2-Oxo acid + D-Alanine (R01344, EC 2.6.1.21). Catalysed by D-alanine transaminase: dat.
- L-Cysteine + [Enzyme]-cysteine <=> [Enzyme]-S-sulfanylcysteine. [Enzyme]-cysteine + L-Cysteine <=> [Enzyme]-S-sulfanylcysteine + L-Alanine (R07460, EC 2.8.1.7). Catalysed by cysteine desulfurase: ShL2_01094, nifS (ShL2_01179).
- Phosphoenolpyruvate <=> Pyruvate. Nucleoside triphosphate + Pyruvate <=> NDP + Phosphoenolpyruvate (R02320, EC 2.7.1.40). Catalysed by pyruvate kinase: pykA.
- Glyoxylate <=> Glycolate. Glycolate + NAD+ <=> Glyoxylate + NADH + H+ (R00717, EC 1.1.1.26). Catalysed by glyoxylate reductase: ShL2_01882.
- 2-Oxoglutarate <=> Succinyl-CoA. 2-Oxoglutarate + CoA + NAD+ <=> Succinyl-CoA + CO2 + NADH + H+ (R08549, EC 1.2.1.105). Catalysed by 2-oxoglutarate dehydrogenase E1 component: kgd; dihydrolipoyl dehydrogenase: pdhD_2, pdhD_3, lpdA, pdhD_4; 2-oxoglutarate dehydrogenase E2 component (dihydrolipoamide succinyltransferase): odhB.
- D-Glutamate <=> D-Glutamine. D-Glutamine + H2O <=> D-Glutamate + Ammonia (R01579, EC 3.5.1.2). Catalysed by phosphoribosylformylglycinamidine synthase subunit PurQ / glutaminase: purQ.
- 2-Hydroxy-6-oxoocta-2,4,7-trienoate <=> 3-Vinylcatechol. 3-Vinylcatechol + Oxygen <=> 2-Hydroxy-6-oxoocta-2,4,7-trienoate (R05404, EC 1.13.11.2). Catalysed by catechol 2,3-dioxygenase: ShL2_00444, ShL2_01652.
- (S)-Methylmalonate semialdehyde <=> Methylmalonate. (S)-Methylmalonate semialdehyde + NAD+ + H2O <=> Methylmalonate + NADH + H+ (R03869, EC 1.2.1.3). Catalysed by aldehyde dehydrogenase (NAD+): aldA, ShL2_02157.
- 2-Methylpropanoyl-CoA <=> [Dihydrolipoyllysine-residue (2-methylpropanoyl)transferase] S-(2-methylpropanoyl)dihydrolipoyllysine. 2-Methylpropanoyl-CoA + Enzyme N6-(dihydrolipoyl)lysine <=> CoA + [Dihydrolipoyllysine-residue (2-methylpropanoyl)transferase] S-(2-methylpropanoyl)dihydrolipoyllysine (R02662, EC 2.3.1.168). Catalysed by 2-oxoisovalerate dehydrogenase E2 component (dihydrolipoyl transacylase): bfmB_2.
- D-Phenylalanine <=> Phenylpyruvate. D-Phenylalanine + 2-Oxoglutarate <=> Phenylpyruvate + D-Glutamate (R01582, EC 2.6.1.21). Catalysed by D-alanine transaminase: dat.
- Itaconate <=> Itaconyl-CoA. ATP + Itaconate + CoA <=> ADP + Orthophosphate + Itaconyl-CoA (R02404, EC 6.2.1.5). Catalysed by succinyl-CoA synthetase alpha subunit: sucD; succinyl-CoA synthetase beta subunit: sucC.
- GTP <=> Guanosine 3'-diphosphate 5'-triphosphate. ATP + GTP <=> AMP + Guanosine 3'-diphosphate 5'-triphosphate (R00429, EC 2.7.6.5). Catalysed by GTP diphosphokinase / guanosine-3',5'-bis(diphosphate) 3'-diphosphatase: relA (ShL2_01169); GTP pyrophosphokinase: ShL2_00465, ShL2_01814.
- Guanosine 3'-diphosphate 5'-triphosphate <=> Guanosine 3',5'-bis(diphosphate). Guanosine 3'-diphosphate 5'-triphosphate + H2O <=> Guanosine 3',5'-bis(diphosphate) + Orthophosphate (R03409, EC 3.6.1.11, 3.6.1.40). Catalysed by exopolyphosphatase / guanosine-5'-triphosphate,3'-diphosphate pyrophosphatase: ppx (ShL2_00486).
- Guanosine 3',5'-bis(diphosphate) <=> GDP. Guanosine 3',5'-bis(diphosphate) + H2O <=> GDP + Diphosphate (R00336, EC 3.1.7.2). Catalysed by GTP diphosphokinase / guanosine-3',5'-bis(diphosphate) 3'-diphosphatase: relA.
- GDP <=> GTP. GTP + Pyruvate <=> GDP + Phosphoenolpyruvate (R00430, EC 2.7.1.40). Catalysed by pyruvate kinase: pykA.
- Guanine <=> GMP. GMP + Diphosphate <=> Guanine + 5-Phospho-alpha-D-ribose 1-diphosphate (R01229, EC 2.4.2.22, 2.4.2.8). Catalysed by hypoxanthine phosphoribosyltransferase: hpt (ShL2_02286); xanthine phosphoribosyltransferase: xprT (ShL2_02360).
- Xanthine <=> Xanthosine 5'-phosphate. Xanthosine 5'-phosphate + Diphosphate <=> Xanthine + 5-Phospho-alpha-D-ribose 1-diphosphate (R02142, EC 2.4.2.22, 2.4.2.8). Catalysed by hypoxanthine phosphoribosyltransferase: hpt; xanthine phosphoribosyltransferase: xprT.
- Xanthosine 5'-phosphate <=> Xanthosine. Xanthosine 5'-phosphate + H2O <=> Xanthosine + Orthophosphate (R02719, EC 3.1.3.5). Catalysed by 2',3'-cyclic-nucleotide 2'-phosphodiesterase / 3'-nucleotidase / 5'-nucleotidase: sasH.
- Xanthosine <=> Xanthine. Xanthosine + Orthophosphate <=> Xanthine + alpha-D-Ribose 1-phosphate (R02297, EC 2.4.2.1). Catalysed by purine-nucleoside phosphorylase: deoD.
- dGTP <=> dGMP. dGTP + H2O <=> dGMP + Diphosphate (R01855, EC 3.6.1.-). Catalysed by XTP/dITP diphosphohydrolase: ShL2_01680.
- Deoxyguanosine <=> dGMP. ATP + Deoxyguanosine <=> ADP + dGMP (R01967, EC 2.7.1.113). Catalysed by deoxyguanosine kinase: ShL2_02225.
- Deoxyguanosine <=> dGMP. dGMP + H2O <=> Deoxyguanosine + Orthophosphate (R01968, EC 3.1.3.5). Catalysed by 2',3'-cyclic-nucleotide 2'-phosphodiesterase / 3'-nucleotidase / 5'-nucleotidase: sasH.
- Deoxyguanosine <=> Guanine. Deoxyguanosine + Orthophosphate <=> Guanine + 2-Deoxy-D-ribose 1-phosphate (R01969, EC 2.4.2.1). Catalysed by purine-nucleoside phosphorylase: deoD.

The pathway described above: Metabolic pathways - Staphylococcus haemolyticus Sh29/312/L2
KEGG pathway shh01100
